36839.0 (lanl/friendlyNets): Fatty acid biosynthesis
Organism: Clostridium felsineum
25 reactions and 28 genes.
The model file names no subsystems; reactions are grouped by the subsystem or pathway that their identifiers have in BiGG, VMH, KEGG or MetaCyc, so a group may be only a fragment of its pathway.

1. (3R)-3-Hydroxybutanoyl-[acyl-carrier-protein] hydro-lyase (rxn05334_c0), EC 2.3.1.85, 2.3.1.86, 4.2.1.58
   (R)-3-Hydroxyoctanoyl-[acyl-carrier protein] <-> (2E)-Octenoyl-[acp] + H2O  (cytosol)
   Genes: WP_077835556.1 or WP_077833629.1

2. (3R)-3-Hydroxybutanoyl-[acyl-carrier-protein] hydro-lyase (rxn05329_c0), EC 4.2.1.58
   (R)-3-Hydroxybutanoyl-[acyl-carrier protein] <-> But-2-enoyl-[acyl-carrier protein] + H2O  (cytosol)
   Genes: WP_077835556.1 or WP_077833629.1

3. (3R)-3-Hydroxypalmitoyl-[acyl-carrier-protein] hydro-lyase (rxn05335_c0), EC 2.3.1.85, 2.3.1.86, 4.2.1.59
   HMA <-> (2E)-Tetradecenoyl-[acp] + H2O  (cytosol)
   Genes: WP_077835556.1 or WP_077833629.1

4. (3R)-3-Hydroxypalmitoyl-[acyl-carrier-protein]:NADP+ oxidoreductase (rxn05336_c0), EC 1.1.1.100, 2.3.1.85, 2.3.1.86
   R-3-hydroxypalmitoyl-acyl-carrierprotein- + NADP <-> 3-oxohexadecanoyl-acp + NADPH  (cytosol)
   Genes: WP_176124734.1 or WP_077851950.1 or WP_077833632.1

5. (3R)-3-Hydroxydodecanoyl-[acyl-carrier-protein]:NADP+ oxidoreductase (rxn05340_c0), EC 1.1.1.100, 2.3.1.85, 2.3.1.86
   D-3-Hydroxydodecanoyl-[acp] + NADP <-> NADPH + 3-oxododecanoyl-acp  (cytosol)
   Genes: WP_176124734.1 or WP_077851950.1 or WP_077833632.1

6. (3R)-3-Hydroxydecanoyl-[acyl-carrier-protein]:NADP+ oxidoreductase (rxn05338_c0), EC 1.1.1.100, 2.3.1.85, 2.3.1.86
   (R)-3-Hydroxydecanoyl-[acyl-carrier protein] + NADP <-> 3-oxodecanoyl-acp + NADPH + H+  (cytosol)
   Genes: WP_176124734.1 or WP_077851950.1 or WP_077833632.1

7. Oleoyl-[acyl-carrier-protein] hydrolase (rxn06033_c0), EC 2.3.1.85, 3.1.2.14
   hexadecanoyl-acp + H2O -> Palmitate + ACP  (cytosol)
   Genes: WP_077851422.1

8. Palmitate:CoA ligase (AMP-forming) (rxn00947_c0), EC 6.2.1.3
   ATP + CoA + Palmitate -> Palmitoyl-CoA + PPi + AMP + H+  (cytosol)
   Genes: WP_077850743.1 or WP_176124662.1

9. Malonyl-CoA:[acyl-carrier-protein] S-malonyltransferase (rxn05465_c0), EC 2.3.1.39, 2.3.1.85, 2.3.1.86
   H+ + Malonyl-CoA + ACP <-> CoA + Malonyl-acyl-carrierprotein-  (cytosol)
   Genes: WP_077850730.1 or WP_077850719.1 or WP_077851705.1 or WP_077853231.1 or WP_077850739.1 or WP_176124794.1 or WP_077851432.1 or WP_077852149.1 or WP_139355697.1 or WP_077833789.1 or WP_077833635.1 or WP_077851062.1

10. butyryl-[acyl-carrier protein]:malonyl-[acyl-carrier-protein] C-acyltransferase (decarboxylating) (rxn05346_c0), EC 2.3.1.179, 2.3.1.180, 2.3.1.41
   Butyryl-ACP + Malonyl-acyl-carrierprotein- -> 3-Oxohexanoyl-[acp] + CO2 + ACP  (cytosol)
   Genes: WP_077851700.1 or WP_077833631.1

11. (3R)-3-Hydroxyhexanoyl-[acyl-carrier-protein]:NADP+ oxidoreductase (rxn05337_c0), EC 1.1.1.100, 2.3.1.85, 2.3.1.86
   D-3-Hydroxyhexanoyl-[acp] + NADP <-> NADPH + 3-Oxohexanoyl-[acp]  (cytosol)
   Genes: WP_176124734.1 or WP_077851950.1 or WP_077833632.1

12. acetyl-CoA:[acyl-carrier-protein] S-acetyltransferase (rxn05349_c0), EC 2.3.1.179, 2.3.1.180, 2.3.1.38
   Acetyl-CoA + ACP <-> CoA + Acetyl-ACP  (cytosol)
   Genes: WP_139355697.1 or WP_077833789.1 or WP_077833635.1 or WP_077851062.1

13. Acyl-[acyl-carrier-protein]:malonyl-[acyl-carrier-protein] C-acyltransferase (decarboxylating) (rxn05347_c0), EC 2.3.1.179, 2.3.1.180, 2.3.1.41
   Acetyl-ACP + Malonyl-acyl-carrierprotein- -> CO2 + Acetoacetyl-ACP + ACP  (cytosol)
   Genes: WP_077851700.1 or WP_077833631.1

14. (3R)-3-Hydroxybutanoyl-[acyl-carrier protein]:NADP+ oxidoreductase (rxn05339_c0), EC 1.1.1.100, 2.3.1.85, 2.3.1.86
   NADP + (R)-3-Hydroxybutanoyl-[acyl-carrier protein] <-> NADPH + Acetoacetyl-ACP  (cytosol)
   Genes: WP_176124734.1 or WP_077851950.1 or WP_077833632.1

15. hexanoyl-[acyl-carrier protein]:malonyl-[acyl-carrier-protein] C-acyltransferase (decarboxylating) (rxn05350_c0), EC 2.3.1.179, 2.3.1.180, 2.3.1.41
   Hexanoyl-ACP + H+ + Malonyl-acyl-carrierprotein- -> 3-oxooctanoyl-acp + CO2 + ACP  (cytosol)
   Genes: WP_077851700.1 or WP_077833631.1

16. (3R)-3-Hydroxyoctanoyl-[acyl-carrier-protein]:NADP+ oxidoreductase (rxn05341_c0), EC 1.1.1.100, 2.3.1.85, 2.3.1.86
   NADP + (R)-3-Hydroxyoctanoyl-[acyl-carrier protein] <-> NADPH + H+ + 3-oxooctanoyl-acp  (cytosol)
   Genes: WP_176124734.1 or WP_077851950.1 or WP_077833632.1

17. FabH (rxn08766_c0), EC 2.3.1.180
   Acetyl-CoA + Malonyl-acyl-carrierprotein- -> Acetoacetyl-ACP + CoA + CO2  (cytosol)
   Genes: WP_077851431.1 or WP_077851951.1

18. Decanoyl-[acyl-carrier protein]:malonyl-[acyl-carrier-protein] C-acyltransferase (decarboxylating) (rxn05348_c0), EC 2.3.1.179, 2.3.1.180, 2.3.1.41
   Decanoyl-ACP + Malonyl-acyl-carrierprotein- -> 3-oxododecanoyl-acp + CO2 + ACP  (cytosol)
   Genes: WP_077851700.1 or WP_077833631.1

19. dodecanoyl-[acyl-carrier-protein]:malonyl-[acyl-carrier-protein] C-acyltransferase (decarboxylating) (rxn05345_c0), EC 2.3.1.179, 2.3.1.180, 2.3.1.41
   Dodecanoyl-ACP + Malonyl-acyl-carrierprotein- -> 3-oxotetradecanoyl-acp + CO2 + ACP  (cytosol)
   Genes: WP_077851700.1 or WP_077833631.1

20. (3R)-3-Hydroxytetradecanoyl-[acyl-carrier-protein]:NADP+ oxidoreductase (rxn05342_c0), EC 1.1.1.100, 2.3.1.85, 2.3.1.86
   NADP + HMA <-> NADPH + 3-oxotetradecanoyl-acp  (cytosol)
   Genes: WP_176124734.1 or WP_077851950.1 or WP_077833632.1

21. Tetradecanoyl-[acyl-carrier protein]:malonyl-[acyl-carrier-protein] C-acyltransferase (decarboxylating) (rxn05344_c0), EC 2.3.1.179, 2.3.1.180, 2.3.1.41
   Myristoyl-ACP + Malonyl-acyl-carrierprotein- -> CO2 + 3-oxohexadecanoyl-acp + ACP  (cytosol)
   Genes: WP_077851700.1 or WP_077833631.1

22. Octanoyl-[acyl-carrier protein]:malonyl-[acyl-carrier-protein] C-acyltransferase (decarboxylating) (rxn05343_c0), EC 2.3.1.179, 2.3.1.180, 2.3.1.41
   Octanoyl-ACP + Malonyl-acyl-carrierprotein- -> CO2 + 3-oxodecanoyl-acp + ACP  (cytosol)
   Genes: WP_077851700.1 or WP_077833631.1

23. (3R)-3-Hydroxybutanoyl-[acyl-carrier-protein] hydro-lyase (rxn05330_c0), EC 2.3.1.85, 2.3.1.86, 4.2.1.58
   D-3-Hydroxyhexanoyl-[acp] <-> (2E)-Hexenoyl-[acp] + H2O  (cytosol)
   Genes: WP_077835556.1 or WP_077833629.1

24. (3R)-3-Hydroxybutanoyl-[acyl-carrier-protein] hydro-lyase (rxn05331_c0), EC 2.3.1.85, 2.3.1.86, 4.2.1.58
   D-3-Hydroxydodecanoyl-[acp] <-> (2E)-Dodecenoyl-[acp] + H2O  (cytosol)
   Genes: WP_077835556.1 or WP_077833629.1

25. Acetyl-CoA:carbon-dioxide ligase (ADP-forming) (rxn00533_c0), EC 6.4.1.2
   ATP + Acetyl-CoA + H2CO3 -> ADP + Phosphate + H+ + Malonyl-CoA  (cytosol)
   Genes: WP_077833626.1 or WP_077853209.1 or WP_077851433.1 or WP_077853210.1